Isoleucine degradation in Thermus thermophilus HB8
Subsystem of Thermus_thermophilus_HB8_SEED_model (yw595/SEED), a genome-scale metabolic model of Thermus thermophilus HB8. It holds 9 reactions and 22 genes.

1. L-Isoleucine:2-oxoglutarate aminotransferase (rxn01575), EC 2.6.1.42
   2-Oxoglutarate + L-Isoleucine <-> L-Glutamate + 3MOP  (cytosol)
   Genes: peg.155

2. rxn07434, EC 1.2.4.4
   TPP + H+ + 3MOP -> CO2 + 2-Methyl-1-hydroxybutyl-TPP  (cytosol)
   Genes: peg.260 and peg.261

3. rxn07435, EC 1.2.4.4
   Lipoamide + 2-Methyl-1-hydroxybutyl-TPP <-> TPP + S-(2-Methylbutanoyl)-dihydrolipoamide-E  (cytosol)
   Genes: peg.260 and peg.261

4. (S)-2-methylbutanoyl-CoA:enzyme N6-(dihydrolipoyl)lysine (rxn06335), EC 2.3.1.168
   Dihydrolipoamide + 2-Methylbutyryl-CoA <-> CoA + S-(2-Methylbutanoyl)-dihydrolipoamide-E  (cytosol)
   Genes: peg.263

5. (2S,3S)-3-Hydroxy-2-methylbutanoyl-CoA hydro-liase (rxn02934), EC 4.2.1.17
   2-methyl-3-hydroxy-butyryl-CoA <-> H2O + Tiglyl-CoA  (cytosol)
   Genes: (peg.1745) or (peg.249) or (peg.321) or (peg.707) or (peg.974)

6. (2S,3S)-3-hydroxy-2-methylbutanoyl-CoA:NAD+ oxidoreductase (rxn02933), EC 1.1.1.35
   NAD + 2-methyl-3-hydroxy-butyryl-CoA <-> NADH + H+ + 2-Methylacetoacetyl-CoA  (cytosol)
   Genes: peg.1491

7. Propanoyl-CoA:acetyl-CoA C-acyltransferase (rxn00676), EC 2.3.1.16
   Acetyl-CoA + Propionyl-CoA <-> CoA + 2-Methylacetoacetyl-CoA  (cytosol)
   Genes: (peg.10) or (peg.1100) or (peg.672) or (peg.975)

8. Dihydrolipoamide:NAD+ oxidoreductase (rxn01241), EC 1.8.1.4
   NAD + Dihydrolipoamide <-> NADH + H+ + Lipoamide  (cytosol)
   Genes: (peg.264) or (peg.318)

9. (S)-2-methylbutanoyl-CoA:oxygen 2,3-oxidoreductase (rxn02268), EC 1.3.99.2
   O2 + 2 2-Methylbutyryl-CoA -> 2 H2O + 2 Tiglyl-CoA  (cytosol)
   Genes: (peg.1342) or (peg.1594) or (peg.1616) or (peg.2002) or (peg.2009) or (peg.976)